Pentose phosphate pathway in Eubacterium yurii subsp margaretiae ATCC 43715
Subsystem of EMBL GEMs Eubacterium yurii subsp margaretiae ATCC 43715, a genome-scale metabolic model of Eubacterium yurii subsp margaretiae ATCC 43715. It holds 10 reactions and 8 genes.
The model file names no subsystems; reactions are grouped by the subsystem or pathway that their identifiers have in BiGG, VMH, KEGG or MetaCyc, so a group may be only a fragment of its pathway.

1. Glucose 6-phosphate dehydrogenase (G6PDH2r), EC 1.1.1.49
   D-Glucose 6-phosphate + NADP+ ⇌ 6-phospho-D-glucono-1,5-lactone + H+ + NADPH  (cytosol)
   Genes: WP_005366980.1

2. Glucose 6 phosphate isomerase (G6PI), EC 5.3.1.9
   D-Glucose 6-phosphate ⇌ Beta D glucose 6 phosphate  (cytosol)
   Genes: WP_040445231.1

3. Phosphogluconate dehydrogenase (GND), EC 1.1.1.44
   6-Phospho-D-gluconate + NADP+ → CO2 + NADPH + D-Ribulose 5-phosphate  (cytosol)
   Genes: WP_005366981.1

4. Ribulose 5-phosphate 3-epimerase (RPE), EC 5.1.3.1
   D-Ribulose 5-phosphate ⇌ D-Xylulose 5-phosphate  (cytosol)
   Genes: WP_005365781.1

5. Transketolase (TKT1), EC 2.2.1.1
   Alpha-D-Ribose 5-phosphate + D-Xylulose 5-phosphate ⇌ Glyceraldehyde 3-phosphate + Sedoheptulose 7-phosphate  (cytosol)
   Genes: WP_005367405.1

6. Transaldolase (TALA), EC 2.2.1.2
   Glyceraldehyde 3-phosphate + Sedoheptulose 7-phosphate ⇌ D-Erythrose 4-phosphate + D-Fructose 6-phosphate  (cytosol)
   Genes: WP_005366028.1

7. Sedoheptulose 1,7-bisphosphate D-glyceraldehyde-3-phosphate-lyase (FBA3), EC 4.1.2.13
   Sedoheptulose 1,7-bisphosphate ⇌ Dihydroxyacetone phosphate + D-Erythrose 4-phosphate  (cytosol)

8. Transketolase (TKT2), EC 2.2.1.1
   D-Erythrose 4-phosphate + D-Xylulose 5-phosphate ⇌ D-Fructose 6-phosphate + Glyceraldehyde 3-phosphate  (cytosol)
   Genes: WP_005367405.1

9. Phosphofructokinase (s7p) (PFK_3), EC 2.7.1.11
   ATP + Sedoheptulose 7-phosphate → ADP + H+ + Sedoheptulose 1,7-bisphosphate  (cytosol)
   Genes: WP_005366041.1

10. Ribose-5-phosphate isomerase (RPI), EC 5.3.1.6
   Alpha-D-Ribose 5-phosphate ⇌ D-Ribulose 5-phosphate  (cytosol)
   Genes: WP_005366280.1